One subsystem of blankName (saracardoso/Metabolic_Models), a genome-scale metabolic model of Homo sapiens: 7 reactions and 18 genes.

- acetoacetate + ATP + CoA → acetoacetyl-CoA + AMP + PPi in the cytosol. MAR01436 (EC 6.2.1.16), encoded by AACS. PMID 4073493.
- acetoacetyl-CoA + CoA ⇌ 2 acetyl-CoA in the cytosol. MAR01434 (EC 2.3.1.9), encoded by ACAT2. PMID 10064897, 10806397, 1121274, 11330060, 15733928, 1679347, 16927236, 17236799, 1735445, 1979337, 3194209, 6131897, 6378901, 7911016, 8241273.
- butyryl-CoA + FAD → crotonyl-CoA + FADH2 in the mitochondria. MAR03163 (EC 1.3.99.3), encoded by ACAD10 or ACADM or ACADS or ACAD8 or ACAD9 or ACADSB or ACAD11. PMID 13295225, 3597357.
- (R)-3-hydroxybutanoyl-CoA ⇌ crotonyl-CoA + H2O in the mitochondria. MAR07709 (EC 4.2.1.55), encoded by ECHDC2.
- (R)-3-hydroxybutanoate + NAD+ ⇌ acetoacetate + H+ + NADH in the mitochondria. MAR04461 (EC 1.1.1.30), encoded by BDH1 or BDH2. PMID 1639787, 3355176, 3705199, 475768, 719045, 7686368, 8608144, 8679568.
- acetoacetyl-CoA + acetyl-CoA + H2O → CoA + H+ + HMG-CoA in the peroxisome. MAR04604 (EC 2.3.3.10), encoded by HMGCS1. PMID 11087424, 11108725, 1358203, 7893153.
- 2-hydroxybutyrate + NAD+ ⇌ 2-oxobutyrate + H+ + NADH in the cytosol. MAR05351 (EC 1.1.1.27), encoded by LDHB or UEVLD or LDHC or LDHAL6A or LDHAL6B.

Subsystem: Butanoate metabolism